kegg_model (ArnaudBelcour/kegg2bipartitegraph): Reactions with no subsystem (part 7 of 20)
Organism: an organism or community that the file does not name
4237 reactions and 851 genes.

- Ultra-long-chain fatty acid + [Reduced NADPH---hemoprotein reductase] + Oxygen => Ultra-long-chain omega-hydroxy fatty acid + [Oxidized NADPH---hemoprotein reductase] + H2O in the cytosol. ultra-long-chain fatty acid,[reduced NADPH---hemoprotein reductase]:oxygen oxidoreductase (omega-hydroxylating), no gene assigned.
- 8beta-Hydroxygermacrene A acid + [Reduced NADPH---hemoprotein reductase] + Oxygen => Eupatolide + [Oxidized NADPH---hemoprotein reductase] + 2 H2O in the cytosol. 8beta-hydroxygermacra-1(10),4,11(13)-trien-12-oate,[reduced NADPH---hemoprotein reductase]:oxygen oxidoreductase (6alpha-hydroxylating), no gene assigned.
- Phylloquinone + [Reduced NADPH---hemoprotein reductase] + Oxygen => omega-Hydroxyphylloquinone + [Oxidized NADPH---hemoprotein reductase] + H2O in the cytosol. phylloquinone,[reduced NADPH---hemoprotein reductase]:oxygen oxidoreductase (omega-hydroxyphylloquinone forming), no gene assigned.
- (19E)-Geissoschizine + Oxygen + [Reduced NADPH---hemoprotein reductase] => Akuammicine + Formate + [Oxidized NADPH---hemoprotein reductase] + H2O in the cytosol. (19E)-geissoschizine,[reduced NADPH-hemoprotein reductase]:oxygen oxidoreductase (akuammicine-forming), no gene assigned.
- Littorine + [Reduced NADPH---hemoprotein reductase] + Oxygen => 3-Hydroxylittorine + [Oxidized NADPH---hemoprotein reductase] + H2O in the cytosol. R13503, no gene assigned.
- 3-Hydroxylittorine => Hyoscyamine aldehyde + H2O in the cytosol. R13504, no gene assigned.
- Nerolidol + [Reduced NADPH---hemoprotein reductase] + Oxygen => (3E)-4,8-Dimethylnona-1,3,7-triene + But-3-en-2-one + [Oxidized NADPH---hemoprotein reductase] + 2 H2O in the cytosol. (3S,6E)-nerolidol,[reduced NADPH---hemoprotein reductase]:oxygen oxidoreductase, no gene assigned.
- 6-Deoxoteasterone + 3 Oxygen + 3 [Reduced NADPH---hemoprotein reductase] => 7-Oxateasterone + 4 H2O + 3 [Oxidized NADPH---hemoprotein reductase] in the cytosol. 6-deoxoteasterone,NADPH---hemoprotein reductase:oxygen oxidoreductase (7-oxateasterone-forming), encoded by K12640.
- Dihydromonacolin L acid + Oxygen + [Reduced NADPH---hemoprotein reductase] => Monacolin L acid + [Oxidized NADPH---hemoprotein reductase] + 2 H2O in the cytosol. dihydromonacolin L acid,[reduced NADPH---hemoprotein reductase]:oxygen oxidoreductase (3-hydroxylating), no gene assigned.
- [Reduced NADPH---hemoprotein reductase] + Alkane + Oxygen => [Oxidized NADPH---hemoprotein reductase] + ROH + H2O in the cytosol. alkane,reduced-flavoprotein:oxygen oxidoreductase (RH-hydroxylating), no gene assigned.
- Germacra-1(10),4,11(13)-trien-12-al + [Reduced NADPH---hemoprotein reductase] + Oxygen => Germacrene A acid + [Oxidized NADPH---hemoprotein reductase] + H2O in the cytosol. germacra-1(10),4,11(13)-trien-12-al,[reduced NADPH---hemoprotein reductase]:oxygen oxidoreductase (12-hydroxylating), no gene assigned.
- Germacrene A acid + [Reduced NADPH---hemoprotein reductase] + Oxygen => 8beta-Hydroxygermacrene A acid + [Oxidized NADPH---hemoprotein reductase] + H2O in the cytosol. germacra-1(10),4,11(13)-trien-12-oate,[reduced NADPH---hemoprotein reductase]:oxygen oxidoreductase (8beta-hydroxylating), no gene assigned.
- Germacrene A acid + [Reduced NADPH---hemoprotein reductase] + Oxygen => 8alpha-Hydroxygermacra-1(10),4,11(13)-trien-12-oate + [Oxidized NADPH---hemoprotein reductase] + H2O in the cytosol. germacra-1(10),4,11(13)-trien-12-oate,[reduced NADPH---hemoprotein reductase]:oxygen oxidoreductase (8alpha-hydroxylating), no gene assigned.
- 8alpha-Hydroxygermacra-1(10),4,11(13)-trien-12-oate => 8-epi-Inunolide + H2O in the cytosol. R12274, no gene assigned.
- Germacrene A acid + [Reduced NADPH---hemoprotein reductase] + Oxygen => 8-epi-Inunolide + [Oxidized NADPH---hemoprotein reductase] + 2 H2O in the cytosol. germacra-1(10),4,11(13)-trien-12-oate,[reduced NADPH---hemoprotein reductase]:oxygen oxidoreductase (8alpha-hydroxylating), no gene assigned.
- 2alpha-Hydroxytaxusin + [Reduced NADPH---hemoprotein reductase] + Oxygen => 2alpha,7beta-Dihydroxytaxusin + [Oxidized NADPH---hemoprotein reductase] + H2O in the cytosol. 2alpha-hydroxytaxusin,[reduced NADPH---hemoprotein reductase]:oxygen 7-oxidoreductase, no gene assigned.
- Germacra-1(10),4,11(13)-trien-12-ol + [Reduced NADPH---hemoprotein reductase] + Oxygen => Germacra-1(10),4,11(13)-trien-12-al + [Oxidized NADPH---hemoprotein reductase] + 2 H2O in the cytosol. germacra-1(10),4,11(13)-trien-12-ol,[reduced NADPH---hemoprotein reductase]:oxygen oxidoreductase (12-hydroxylating), no gene assigned.
- Artemisinic alcohol + Oxygen + [Reduced NADPH---hemoprotein reductase] => Artemisinic aldehyde + [Oxidized NADPH---hemoprotein reductase] + 2 H2O in the cytosol. artemisinic-alcohol,[reduced NADPH---hemoprotein reductase]:oxygen 12-oxidoreductase, no gene assigned.
- Artemisinic aldehyde + Oxygen + [Reduced NADPH---hemoprotein reductase] => Artemisinate + [Oxidized NADPH---hemoprotein reductase] + H2O in the cytosol. artemisinic-aldehyde,[reduced NADPH---hemoprotein reductase]:oxygen 12-oxidoreductase, no gene assigned.
- ent-Isokaurene + 2 Oxygen + 2 [Reduced NADPH---hemoprotein reductase] => ent-2alpha,3alpha-Dihydroxyisokaurene + 2 [Oxidized NADPH---hemoprotein reductase] + 2 H2O in the cytosol. ent-isokaurene,[reduced NADPH---hemoprotein reductase]:oxygen oxidoreductase (ent-isokaurene-2beta,3beta-diol forming), no gene assigned.
- Albendazole + [Reduced NADPH---hemoprotein reductase] + Oxygen => Albendazole S-oxide + [Oxidized NADPH---hemoprotein reductase] + H2O in the cytosol. albendazole,[reduced NADPH---hemoprotein reductase]:oxygen oxidoreductase (sulfoxide-forming), no gene assigned.
- Fenbendazole + [Reduced NADPH---hemoprotein reductase] + Oxygen => 4'-Hydroxyfenbendazole + [Oxidized NADPH---hemoprotein reductase] + H2O in the cytosol. fenbendazole,[reduced NADPH---hemoprotein reductase]:oxygen oxidoreductase (4'-hydroxylating), no gene assigned.
- beta-Amyrin + Oxygen + [Reduced NADPH---hemoprotein reductase] => Erythrodiol + [Oxidized NADPH---hemoprotein reductase] + H2O in the cytosol. R10921, no gene assigned.
- Erythrodiol + Oxygen + [Reduced NADPH---hemoprotein reductase] => Oleanolic aldehyde + [Oxidized NADPH---hemoprotein reductase] + 2 H2O in the cytosol. R10922, no gene assigned.
- Oleanolic aldehyde + Oxygen + [Reduced NADPH---hemoprotein reductase] => Oleanolic acid + [Oxidized NADPH---hemoprotein reductase] + H2O in the cytosol. R10923, no gene assigned.
- UDP-glucose + Oleanolic acid => UDP + Oleanolate 3-O-beta-D-glucoside in the cytosol. UDP-alpha-D-glucose:oleanolate 3-O-glucosyltransferase, encoded by K23525.
- 9beta-Pimara-7,15-diene + Oxygen + [Reduced NADPH---hemoprotein reductase] => 9beta-Pimara-7,15-dien-19-ol + [Oxidized NADPH---hemoprotein reductase] + H2O in the cytosol. 9beta-pimara-7,15-diene,[reduced NADPH---hemoprotein reductase]:oxygen 19-oxidoreductase, no gene assigned.
- 9beta-Pimara-7,15-dien-19-ol + Oxygen + [Reduced NADPH---hemoprotein reductase] => 9beta-Pimara-7,15-dien-19-al + [Oxidized NADPH---hemoprotein reductase] + 2 H2O in the cytosol. 9beta-pimara-7,15-dien-19-ol,[reduced NADPH---hemoprotein reductase]:oxygen 19-oxidoreductase, no gene assigned.
- 9beta-Pimara-7,15-dien-19-al + Oxygen + [Reduced NADPH---hemoprotein reductase] => 9beta-Pimara-7,15-dien-19-oate + [Oxidized NADPH---hemoprotein reductase] + H2O in the cytosol. 9beta-pimara-7,15-dien-19-al,[reduced NADPH---hemoprotein reductase]:oxygen 19-oxidoreductase, no gene assigned.
- Vetispiradiene + 2 [Reduced NADPH---hemoprotein reductase] + 2 Oxygen => Solavetivone + 2 [Oxidized NADPH---hemoprotein reductase] + 3 H2O in the cytosol. (-)-vetispiradiene,[reduced NADPH---hemoprotein reductase]:oxygen 2alpha-oxidoreductase, encoded by K15472.
- 6-Deoxotyphasterol + 3 Oxygen + 3 [Reduced NADPH---hemoprotein reductase] => 7-Oxatyphasterol + 4 H2O + 3 [Oxidized NADPH---hemoprotein reductase] in the cytosol. 6-deoxotyphasterol,NADPH---hemoprotein reductase:oxygen oxidoreductase (7-oxatyphasterol-forming), encoded by K12640.
- 11alpha-Hydroxy-beta-amyrin + [Reduced NADPH---hemoprotein reductase] + Oxygen => 11-Oxo-beta-amyrin + 2 H2O + [Oxidized NADPH---hemoprotein reductase] in the cytosol. 11alpha-hydroxy-beta-amyrin,[reduced NADPH---hemoprotein reductase]:oxygen 11-oxidoreductase, encoded by K17875.
- Quinine + [Reduced NADPH---hemoprotein reductase] + Oxygen => 3-Hydroxyquinine + [Oxidized NADPH---hemoprotein reductase] + H2O in the cytosol. quinine,[reduced NADPH---hemoprotein reductase]:oxygen oxidoreductase, encoded by K17689.
- (+)-Pinoresinol + [Reduced NADPH---hemoprotein reductase] + Oxygen => (+)-Piperitol + [Oxidized NADPH---hemoprotein reductase] + 2 H2O in the cytosol. (+)-pinoresinol,[reduced NADPH-hemoprotein reductase]:oxygen oxidoreductase (cyclizing), encoded by K22995.
- (E)-Phenylacetaldoxime + [Reduced NADPH---hemoprotein reductase] + Oxygen => Mandelonitrile + [Oxidized NADPH---hemoprotein reductase] + 2 H2O in the cytosol. (E)-phenylacetaldehyde oxime,[reduced NADPH---hemoprotein reductase]:oxygen oxidoreductase, no gene assigned.
- Arsenite + Acceptor => Arsenate ion + Reduced acceptor in the cytosol. arsenate:(acceptor) oxidoreductase, no gene assigned.
- Hydroxylamine + 2 Ferricytochrome c => Nitroxyl + 2 Ferrocytochrome c + 2 H+ in the cytosol. R10913, no gene assigned.
- Thiocyanate + 2 Ferricytochrome c + H2O => Cyanate + Sulfur + 2 Ferrocytochrome c + H+ in the cytosol. thiocyanate:cytochrome c oxidoreductase (cyanate and sulfur-forming), no gene assigned.
- Cyanate + HCO3- + H+ => Ammonia + 2 CO2 in the cytosol. carbamate hydro-lyase;, encoded by K01725.
- 2 Ferricytochrome c + Nitrite + H2O => Nitrate + 2 Ferrocytochrome c + 2 H+ in the cytosol. nitrite:(acceptor) oxidoreductase, encoded by K00370 or K00371 or K00372 or K00374 or K02567.
- 2-Propyn-1-ol + 2 Ferricytochrome c => 2-Propynal + 2 Ferrocytochrome c + 2 H+ in the cytosol. 2-propyn-1-ol:cytochrome-c oxidoreductase, encoded by K00114.
- 2-Propynal + NAD+ + H2O => Propynoate + NADH + H+ in the cytosol. 2-propyn-1-al:NAD+ oxidoreductase, encoded by K00128 or K00149 or K14085.
- PQQH2 + Propynoate => 2-Propynal + PQQ + H2O in the cytosol. rxn02520, no gene assigned.
- 2 Nitric oxide + 2 Oxygen + NADH + H+ => 2 Nitrate + NAD+ in the cytosol. nitric oxide,NAD(P)H2:oxygen oxidoreductase, no gene assigned.
- Nitric oxide + H2O + Ferricytochrome c2 => Nitrite + Ferrocytochrome c2 + H+ in the cytosol. nitric-oxide:ferricytochrome-c2 oxidoreductase, no gene assigned.
- Oxygen + 4 Ferrocytochrome c2 => 4 Ferricytochrome c2 + 2 H2O in the cytosol. ferrocytochrome c2:oxygen oxidoreductase, no gene assigned.
- NADPH + 2 Ferricytochrome c2 => NADP+ + 2 Ferrocytochrome c2 + H+ in the cytosol. NADPH:ferricytochrome-c2 oxidoreductase, no gene assigned.
- 2 Nitric oxide + 2 Oxygen + NADPH + H+ => 2 Nitrate + NADP+ in the cytosol. nitric oxide,NADPH2:oxygen oxidoreductase, no gene assigned.
- Hydroxylamine + 2 Ubiquinone + H2O => Nitrite + 2 Ubiquinol in the cytosol. hydroxylamine:ubiquinone oxidoreductase;, no gene assigned.
- 2 Hydroxylamine + 2 NAD+ => Hyponitrite + 2 NADH + 2 H+ in the cytosol. hydroxylamine:NAD+ oxidoreductase;, no gene assigned.
- L-Asparagine + Hydroxylamine => Ammonia + beta-L-Aspartylhydroxamate in the cytosol. L-asparagine:hydroxylamine gamma-aspartyltransferase, no gene assigned.
- [SoxY protein]-S-sulfosulfanyl-L-cysteine + H2O => [SoxY protein]-S-sulfanyl-L-cysteine + Sulfate in the cytosol. [SoxY protein]-S-sulfosulfanyl-L-cysteine sulfohydrolase, encoded by K17224.
- 2 Fe2+ + NADP+ + H+ => 2 Fe3+ + NADPH in the cytosol. Fe(II):NADP+ oxidoreductase, no gene assigned.
- Ascorbate + Fe3+ => Monodehydroascorbate + Fe2+ in the cytosol. Fe(III):ascorbate oxidorectuctase (electron-translocating), no gene assigned.
- 2 Fe2+ + Hydrogen peroxide + 2 H2O => 2 Iron(III) oxide-hydroxide + 4 H+ in the cytosol. R13252, no gene assigned.
- 2 Fe2+ + Oxygen + 4 H2O => 2 Iron(III) oxide-hydroxide + 4 H+ + Hydrogen peroxide in the cytosol. R13251, no gene assigned.
- 4 Fe2+ + Oxygen + 6 H2O => 4 Iron(III) oxide-hydroxide + 8 H+ in the cytosol. Fe(II):oxygen oxidoreductase ([FeO(OH)]core-producing), no gene assigned.
- NAD+ + 2 Fe2+ => NADH + H+ + 2 Fe3+ in the cytosol. Fe2+:NAD+ oxidoreductase;, no gene assigned.
- 2 Methanethiol + NAD+ => Dimethyl disulfide + NADH + H+ in the cytosol. methanethiol:NAD+ oxidoreductase (dimethyl disulfide-forming), no gene assigned.
- 2-Aminobut-2-enoate + H2O => 2-Oxobutanoate + Ammonia in the cytosol. 2-aminobut-2-enoate aminohydrolase (spontaneous), no gene assigned.
- 2-Aminobut-2-enoate => 2-Iminobutanoate in the cytosol. R11101, no gene assigned.
- 2-Iminobutanoate + H2O => 2-Oxobutanoate + Ammonia in the cytosol. 2-iminobutanoate aminohydrolase, encoded by K09022.
- S-Adenosyl-L-methionine + 4-Demethylwyosine in tRNA(Phe) => 5'-Methylthioadenosine + 7-[(3S)-3-Amino-3-carboxypropyl]-4-demethylwyosine in tRNA(Phe) in the cytosol. S-adenosyl-L-methionine:tRNA(Phe) (4-demethylwyosine37-C7)-[(3S)-3-amino-3-carboxypropyl]transferase, no gene assigned.
- S-Adenosyl-L-methionine + 7-[(3S)-3-Amino-3-carboxypropyl]-4-demethylwyosine in tRNA(Phe) => S-Adenosyl-L-homocysteine + 7-[(3S)-(3-Amino-3-carboxypropyl)]wyosine in tRNA(Phe) in the cytosol. S-adenosyl-L-methionine:tRNAPhe [7-[(3S)-(3-amino-3-carboxypropyl)-4-demethyl]wyosine-N4]-methyltransferase, no gene assigned.
- 7-[(3S)-(3-Amino-3-carboxypropyl)]wyosine in tRNA(Phe) + S-Adenosyl-L-methionine => 7-[(3S)-3-Amino-3-(methoxycarbonyl)propyl]wyosine in tRNA(Phe) + S-Adenosyl-L-homocysteine in the cytosol. S-adenosyl-L-methionine:tRNA(Phe) {7-[(3S)-3-amino-3-carboxypropyl]wyosine37-O}-methyltransferase, encoded by K15451.
- 7-[(3S)-3-Amino-3-(methoxycarbonyl)propyl]wyosine in tRNA(Phe) + S-Adenosyl-L-methionine + CO2 => Wybutosine in tRNA(Phe) + S-Adenosyl-L-homocysteine in the cytosol. S-adenosyl-L-methionine:tRNA(Phe) {7-[(3S)-3-amino-3-(methoxycarbonyl)propyl]wyosine37-N}-methyltransferase (carbon dioxide-adding), encoded by K15451.
- L-Amino acid + Oxygen + NADPH => N-Hydroxy-amino acid + NADP+ + H2O in the cytosol. L-amino acid,NADPH:oxygen oxidoreductase (N-hydroxylating), no gene assigned.
- N-Hydroxy-amino acid + Acceptor => 2-Oxoacid oxime + Reduced acceptor in the cytosol. rxn11638, no gene assigned.
- ATP + L-Amino acid + L-Amino acid => ADP + Orthophosphate + L-Aminoacyl-L-amino acid in the cytosol. L-amino acid:L-amino acid ligase (ADP-forming), no gene assigned.
- L-Amino acid => D-Amino acid in the cytosol. amino-acid racemase, no gene assigned.
- D-Amino acid + H2O + Oxygen => 2-Oxo acid + Ammonia + Hydrogen peroxide in the cytosol. D-amino-acid:oxygen oxidoreductase (deaminating), no gene assigned.
- ATP + (-)-Jasmonic acid + L-Amino acid => AMP + Diphosphate + Jasmonoyl-L-amino acid in the cytosol. jasmonate:L-amino-acid ligase, encoded by K14506.
- Jasmonoyl-L-amino acid + H2O => (-)-Jasmonic acid + L-Amino acid in the cytosol. jasmonoyl-L amino acid amidohydrolase, encoded by K21604.
- Glycocholate + L-Amino acid => Amino acid---bile acid amidate + Glycine in the cytosol. conjugated bile acid:L-amino acid N-acyltransferase, no gene assigned.
- Taurocholate + L-Amino acid => Amino acid---bile acid amidate + Taurine in the cytosol. conjugated bile acid:L-amino acid N-acyltransferase, no gene assigned.
- Taurine + H2O + Acceptor => Sulfoacetaldehyde + Ammonia + Reduced acceptor in the cytosol. taurine:(acceptor) oxidoreductase (deaminating), no gene assigned.
- ATP + L-Arginine + L-Amino acid => ADP + Orthophosphate + L-Arginyl-L-amino acid in the cytosol. L-arginine:L-amino-acid ligase (ADP-forming), no gene assigned.
- L-Amino acid + H2O + Oxygen => 2-Oxo acid + Ammonia + Hydrogen peroxide in the cytosol. L-amino-acid:oxygen oxidoreductase (deaminating), no gene assigned.
- (-)-Jasmonic acid + NADPH + H+ + Oxygen => trans-12-Hydroxyjasmonic acid + NADP+ + H2O in the cytosol. jasmonate,NADPH:oxygen oxidoreductase (12-hydroxylating), no gene assigned.
- Jasmonoyl-L-amino acid + [Reduced NADPH---hemoprotein reductase] + Oxygen => 12-Hydroxyjasmonoyl-L-amino acid + [Oxidized NADPH---hemoprotein reductase] + H2O in the cytosol. jasmonoyl-L-amino acid,[reduced NADPH---hemoprotein reductase]:oxygen oxidoreductase (12-hydroxylating), no gene assigned.
- 12-Hydroxyjasmonoyl-L-amino acid + 2 [Reduced NADPH---hemoprotein reductase] + 2 Oxygen => 12-Hydroxy-12-oxojasmonoyl-L-amino acid + 2 [Oxidized NADPH---hemoprotein reductase] + 3 H2O in the cytosol. 12-hydroxyjasmonoyl-L-amino acid,[reduced NADPH---hemoprotein reductase]:oxygen oxidoreductase (12-hydroxylating), no gene assigned.
- 12-Hydroxyjasmonoyl-L-amino acid + [Reduced NADPH---hemoprotein reductase] + Oxygen => 12-Oxojasmonoyl-L-amino acid + [Oxidized NADPH---hemoprotein reductase] + 2 H2O in the cytosol. R11808, no gene assigned.
- beta-Carotene + 4 Acceptor => Isorenieratene + 4 Reduced acceptor in the cytosol. beta-carotene:acceptor oxidoreductase/methyltranferase (phi-ring forming), encoded by K09879.
- Sucrose + Acceptor => 3-Ketosucrose + Reduced acceptor in the cytosol. sucrose:(acceptor) 3-oxidoreductase, no gene assigned.
- 3-Ketosucrose + H2O => 3-Dehydro-D-glucopyranose + D-Fructose in the cytosol. 3'-dehydrosucrose 3'-dehydroglucohydrolase, no gene assigned.
- RCH2NH2 + H2O + Acceptor => Aldehyde + Ammonia + Reduced acceptor in the cytosol. RCH2NH2:acceptor oxidoreductase (deaminating);, no gene assigned.
- Pyranoside + Acceptor => 3-Dehydropyranoside + Reduced acceptor in the cytosol. pyranoside:acceptor oxidoreductase, no gene assigned.
- L-Pipecolate + Acceptor => (S)-2,3,4,5-Tetrahydropyridine-2-carboxylate + Reduced acceptor in the cytosol. L-pipecolate:(acceptor) 1,6-oxidoreductase, no gene assigned.
- (S)-2,3,4,5-Tetrahydropyridine-2-carboxylate + NADP+ + 2 H2O => L-2-Aminoadipate + NADPH + H+ in the cytosol. R11232, no gene assigned.
- (S)-2,3,4,5-Tetrahydropyridine-2-carboxylate + NAD+ + 2 H2O => L-2-Aminoadipate + NADH + H+ in the cytosol. R11231, no gene assigned.
- 2-Keto-D-gluconic acid + Acceptor => 2,5-Didehydro-D-gluconate + Reduced acceptor in the cytosol. 2-dehydro-D-gluconate:acceptor 2-oxidoreductase, no gene assigned.
- Dimethylallyl diphosphate + Lycopene + Acceptor + H2O => Nonaflavuxanthin + Reduced acceptor + Diphosphate in the cytosol. dimethylallyl-diphosphate:all-trans-lycopene dimethylallyltransferase (hydrating, nonaflavuxanthin-forming), encoded by K23155.
- 4-Hydroxybenzoate + Acceptor + H2O => 4-Hydroxybenzaldehyde + Reduced acceptor + Oxygen in the cytosol. rxn05959, no gene assigned.
- 3-Oxo-5alpha-steroid + Acceptor => 3-Oxo-Delta4-steroid + Reduced acceptor in the cytosol. 3-oxo-5alpha-steroid:(acceptor) delta4-oxidoreductase, no gene assigned.
- all-trans-zeta-Carotene + 2 Acceptor => Lycopene + 2 Reduced acceptor in the cytosol. all-trans-zeta-carotene:acceptor oxidoreductase, no gene assigned.
- Pyranose + Acceptor => 2-Dehydropyranose + Reduced acceptor in the cytosol. pyranose:acceptor oxidoreductase, no gene assigned.
- (S)-2-Hydroxyglutarate + Acceptor => 2-Oxoglutarate + Reduced acceptor in the cytosol. (S)-2-hydroxyglutarate:acceptor 2-oxidoreductase, no gene assigned.
- ATP + 2-Oxoglutarate + HCO3- => ADP + Orthophosphate + Oxalosuccinate in the cytosol. rxn11735, no gene assigned.
- Procollagen L-proline + 2-Oxoglutarate + Oxygen => Procollagen trans-4-hydroxy-L-proline + Succinate + CO2 in the cytosol. procollagen-L-proline,2-oxoglutarate:oxygen oxidoreductase (4-hydroxylating), no gene assigned.
- L-Arginine + 2-Oxoglutarate + Oxygen => beta-Hydroxyarginine + Succinate + CO2 in the cytosol. L-arginine,2-oxoglutarate:oxygen oxidoreductase ((3S)-hydroxylating), no gene assigned.
- beta-Hydroxyarginine => L-Capreomycidine + H2O in the cytosol. (2S,3S)-3-hydroxyarginine hydrolyase (cyclizing, (2S,3R)-capreomycidine-forming), no gene assigned.
- Dihydroflavonol + 2-Oxoglutarate + Oxygen => Flavonol + Succinate + CO2 + H2O in the cytosol. dihydroflavonol,2-oxoglutarate:oxygen oxidoreductase, no gene assigned.
- UDP-glucose + Flavonol => UDP + Flavonol 7-O-beta-D-glucoside in the cytosol. UDP-glucose:flavonol 7-O-beta-D-glucosyltransferase, no gene assigned.
- UDP-glucose + Flavonol => UDP + Flavonol 3-O-beta-D-glucoside in the cytosol. UDPglucose:flavonol 3-O-D-glucosyltransferase, no gene assigned.
- UDP-L-rhamnose + Flavonol 3-O-beta-D-glucoside => UDP + Flavonol 3-O-[alpha-L-rhamnosyl-(1->6)-beta-D-glucoside] in the cytosol. UDP-L-rhamnose:flavonol-3-O-D-glucoside L-rhamnosyltransferase, no gene assigned.
- UDP-glucose + Flavonol 3-O-beta-D-glucoside => UDP + Flavonol 3-O-beta-D-glucosyl-(1->2)-beta-D-glucoside in the cytosol. UDP-glucose:flavonol-3-O-glucoside 2''-O-beta-D-glucosyltransferase, no gene assigned.
- UDP-glucose + Flavonol 3-O-beta-D-glucosyl-(1->2)-beta-D-glucoside => UDP + Flavonol 3-O-beta-D-glucosyl-(1->2)-beta-D-glucosyl-(1->2)-beta-D-glucoside in the cytosol. UDP-glucose:flavonol-3-O-beta-D-glucosyl-(1->2)-beta-D-glucoside 2'''-O-beta-D-glucosyltransferase, no gene assigned.
- (2R,3S,4S)-Leucoanthocyanidin + 2-Oxoglutarate + Oxygen + H+ => Anthocyanidin with a 3-hydroxy group + Succinate + CO2 + 2 H2O in the cytosol. (2R,3S,4S)-leucoanthocyanidin,2-oxoglutarate:oxygen oxidoreductase, no gene assigned.
- Leucocyanidin + 2-Oxoglutarate + Oxygen => cis-Dihydroquercetin + Succinate + CO2 + H2O in the cytosol. leucocyanidin,2-oxoglutarate:oxygen oxidoreductase, no gene assigned.
- L-Isoleucine + 2-Oxoglutarate + Oxygen => 3(1)-Hydroxy-L-isoleucine + Succinate + CO2 in the cytosol. L-isoleucine,2-oxoglutarate:oxygen oxidoreductase (31-hydroxylating), no gene assigned.
- Xanthine + 2-Oxoglutarate + Oxygen => Urate + Succinate + CO2 in the cytosol. xanthine,2-oxoglutarate:oxygen oxidoreductase, no gene assigned.
- Triiodothyronine + 2-Oxoglutarate => 3,5,3'-Triiodothyropyruvate + L-Glutamate in the cytosol. L-3,5,3'-triiodothyronine:2-oxoglutarate aminotransferase, no gene assigned.
- (S)-2-(4-Chloro-2-methylphenoxy)propanoate + 2-Oxoglutarate + Oxygen => 4-Chloro-2-methylphenol + Pyruvate + Succinate + CO2 in the cytosol. (S)-2-(4-chloro-2-methylphenoxy)propanoate,2-oxoglutarate:oxygen oxidoreductase (pyruvate-forming), no gene assigned.
- 4-Hydroxy-L-glutamate + 2-Oxoglutarate => 4-Hydroxy-2-oxoglutarate + L-Glutamate in the cytosol. 4-hydroxy-L-glutamate:2-oxoglutarate aminotransferase, no gene assigned.
- L-Asparagine + 2-Oxoglutarate + Oxygen => (2S,3S)-3-Hydroxyasparagine + Succinate + CO2 in the cytosol. L-asparagine,2-oxoglutarate:oxygen oxidoreductase (3-hydroxylating), no gene assigned.
- Protein N6,N6,N6-trimethyl-L-lysine + 3 2-Oxoglutarate + 3 Oxygen => Protein lysine + 3 Succinate + 3 Formaldehyde + 3 CO2 in the cytosol. protein N6,N6,N6-trimethyl-L-lysine,2-oxoglutarate:oxygen oxidoreductase, no gene assigned.
- Gibberellin A44 + 2-Oxoglutarate + Oxygen => Gibberellin A19 + Succinate + CO2 in the cytosol. (gibberellin-44),2-oxoglutarate:oxygen oxidoreductase, no gene assigned.
- Procollagen L-proline + 2-Oxoglutarate + Oxygen => Procollagen trans-3-hydroxy-L-proline + Succinate + CO2 in the cytosol. procollagen-L-proline,2-oxoglutarate:oxygen oxidoreductase (3-hydroxylating), no gene assigned.
- L-Norleucine + 2-Oxoglutarate => 2-Oxohexanoic acid + L-Glutamate in the cytosol. L-2-aminohexanoate:2-oxoglutarate aminotransferase, no gene assigned.
- L-Kynurenine + 2-Oxoglutarate => 4-Hydroxy-2-quinolinecarboxylic acid + L-Glutamate + H2O in the cytosol. L-kynurenine:2-oxoglutarate aminotransferase, no gene assigned.
- (3R)-3-[(Carboxylmethyl)amino]fatty acid + 2 2-Oxoglutarate + 2 Oxygen => (3R)-3-Isocyanyl-fatty acid + 2 Succinate + 3 CO2 + 2 H2O in the cytosol. (3R)-3-[(carboxylmethyl)amino]fatty acid,2-oxoglutarate:oxygen oxidoreductase (isonitrile-forming), no gene assigned.
- Deoxyuridine + 2-Oxoglutarate + Oxygen => Uridine + Succinate + CO2 in the cytosol. 2-deoxyuridine,2-oxoglutarate:oxygen oxidoreductase (2'-hydroxylating), no gene assigned.
- 4,4'-Diapolycopen-4-al + H2O + Acceptor => 4,4'-Diapolycopen-4-oate + Reduced acceptor in the cytosol. 4,4'-diapolycopen-4-al,donor:oxygen oxidoreductase (4,4'-diapolycopen-4-oate-forming), no gene assigned.
- Acceptor + NADPH + H+ => Reduced acceptor + NADP+ in the cytosol. NADPH:acceptor oxidoreductase, encoded by K00354.
- Isoquinoline + Acceptor + H2O => Isocarbostyril + Reduced acceptor in the cytosol. isoquinoline:acceptor 1-oxidoreductase (hydroxylating), no gene assigned.
- 11beta,21-Dihydroxy-3,20-oxo-5beta-pregnan-18-al + Acceptor => Aldosterone + Reduced acceptor in the cytosol. 11beta,21-dihydroxy-3,20-oxo-5beta-pregnan-18-al:(acceptor) delta4-oxidoreductase, no gene assigned.
- Palmitoyl-CoA + Acceptor => trans-Hexadec-2-enoyl-CoA + Reduced acceptor in the cytosol. rxn05956, no gene assigned.
- (R)-2-Hydroxyglutarate + Acceptor => 2-Oxoglutarate + Reduced acceptor in the cytosol. (R)-2-hydroxyglutarate:acceptor 2-oxidoreductase, no gene assigned.
- 3-Oxo-Delta1-steroid + Acceptor + H2O => Steroid 1,3-dione + Reduced acceptor in the cytosol. 3-oxo-Delta1-steroid:acceptor 1-oxidoreductase, no gene assigned.
- 2,6-Dihydroxycyclohexane-1-carbonyl-CoA + Acceptor => 2-Hydroxy-6-oxocyclohexane-1-carbonyl-CoA + Reduced acceptor in the cytosol. rxn06939, no gene assigned.
- 2-Hydroxy-6-oxocyclohexane-1-carbonyl-CoA + H2O => 3-Hydroxypimeloyl-CoA in the cytosol. 2-hydroxy-6-oxocyclohexane-1-carbonyl-CoA hydrolase (decyclizing), encoded by K07539.
- (S)-Limonene + H2O + Acceptor => (-)-Perillyl alcohol + Reduced acceptor in the cytosol. limonene:acceptor oxidoreductase (7-hydroxylating), no gene assigned.
- 2,5-Dihydroxypyridine + Oxygen + H2O => Maleamate + Formate in the cytosol. 2,5-dihydroxypyridine:oxygen 5,6-oxidoreductase, no gene assigned.
- Cellulose + Orthophosphate => Cellulose + D-Glucose 1-phosphate in the cytosol. 1,4-beta-D-oligo-D-glucan:orthophosphate alpha-D-glucosyltransferase, no gene assigned.
- tRNA containing 5-carboxymethylaminomethyl-2-thiouridine + Oxygen + H2O => tRNA containing 5-(aminomethyl)-2-thiouridine + Glyoxylate + Hydrogen peroxide in the cytosol. tRNA containing 5-carboxymethylaminomethyl-2-thiouridine:oxygen oxidoreductase, encoded by K15461.
- S-Adenosyl-L-methionine + tRNA containing 5-(aminomethyl)-2-thiouridine => S-Adenosyl-L-homocysteine + tRNA containing 5-[(methylamino)methyl]-2-thiouridylate in the cytosol. S-adenosyl-L-methionine:tRNA 5-methylaminomethyl-2-thiouridine methyltransferase;, encoded by K15461.
- Selenophosphoric acid + Geranyl diphosphate + tRNA containing 5-[(methylamino)methyl]-2-thiouridylate + H2O => 5-Methylaminomethyl-2-selenouridine in tRNA + (2E)-3,7-Dimethylocta-2,6-diene-1-thiol + Diphosphate + Orthophosphate in the cytosol. geranyl diphosphate/selenophosphate:tRNA 5-methylaminomethyl-2-thiouridine34 geranyl/selenophosphatetransferase, no gene assigned.
- Geranyl diphosphate + tRNA containing 5-[(methylamino)methyl]-2-thiouridylate => 5-Methylaminomethyl-2-(S-geranyl)thiouridine in tRNA + Diphosphate in the cytosol. geranyl diphosphate:tRNA 5-methylaminomethyl-2-thiouridine34 geranyltransferase, no gene assigned.
- Selenophosphoric acid + 5-Methylaminomethyl-2-(S-geranyl)thiouridine in tRNA => 5-Methylaminomethyl-2-(Se-phospho)selenouridine in tRNA + (2E)-3,7-Dimethylocta-2,6-diene-1-thiol in the cytosol. selenophosphate:5-methylaminomethyl-2-(S-geranyl)thiouridine34 selenophosphatetransferase, no gene assigned.
- 5-Methylaminomethyl-2-(Se-phospho)selenouridine in tRNA + H2O => 5-Methylaminomethyl-2-selenouridine in tRNA + Orthophosphate in the cytosol. 5-methylaminomethyl-2-(Se-phospho)selenouridine34 phosphohydrolase, no gene assigned.
- 3-Oxo-Delta1-steroid + H2O => 1-Hydroxy-3-oxo-steroid in the cytosol. R12679, no gene assigned.
- S-Adenosyl-L-methionine + Iodide + H+ => S-Adenosyl-L-homocysteine + Methyl iodide in the cytosol. S-adenosylmethionine:iodide methyltransferase, no gene assigned.
- 2-Keto-D-gluconic acid + NADP+ => 2,5-Didehydro-D-gluconate + NADPH + H+ in the cytosol. 2-dehydro-D-gluconate:NADP+ 2-oxidoreductase, no gene assigned.
- 2-Keto-D-gluconic acid => 2-Dehydro-D-glucono-1,5-lactone + H2O in the cytosol. rxn01922, no gene assigned.
- Hydroxyheme I => Heme A + H2O in the cytosol. R12683, no gene assigned.
- Iminoarginine + H2O => 5-Guanidino-2-oxopentanoate + Ammonia in the cytosol. R11017, no gene assigned.
- 3-Ketolactose + H2O => 3-Keto-beta-D-galactose + beta-D-Glucose in the cytosol. 3-ketolactose galactohydrolase, encoded by K01190.
- 3-Ketolactose + H2O => 3-Keto-beta-D-galactose + beta-D-Glucose in the cytosol. 3-Ketolactose galactohydrolase, no gene assigned.
- L-Tryptophan + FADH2 + Cl- + Oxygen + H+ => 5-Chloro-L-tryptophan + FAD + 2 H2O in the cytosol. L-tryptophan:FADH2 oxidoreductase (5-halogenating), no gene assigned.
- S-Adenosyl-L-methionine + Cl- => 5-Deoxy-5-chloroadenosine + L-Methionine in the cytosol. S-adenosyl-L-methionine:chloride adenosyltransferase, no gene assigned.
- 7-Chloro-L-tryptophan + FADH2 + Cl- + Oxygen + H+ => 6,7-Dichloro-L-tryptophan + FAD + 2 H2O in the cytosol. 7-chloro-L-tryptophan:FADH2 oxidoreductase (6-halogenating), no gene assigned.
- Cl- + Hydrogen peroxide + H+ => Hypochlorous acid + H2O in the cytosol. chloride:hydrogen-peroxide oxidoreductase (hypochlorite-forming), no gene assigned.
- L-Tryptophan + FADH2 + Cl- + Oxygen + H+ => 6-Chloro-L-tryptophan + FAD + 2 H2O in the cytosol. L-tryptophan:FADH2 oxidoreductase (6-halogenating), no gene assigned.
- Cl- + Oxygen => Chlorous acid in the cytosol. chloride:oxygen oxidoreductase, no gene assigned.
- Pyrrole-2-carbonyl-[pcp] + 2 FADH2 + 2 Cl- + 2 Oxygen => 4,5-Dichloro-1H-pyrrole-2-carbonyl-[peptidyl-carrier protein] + 2 FAD + 4 H2O in the cytosol. 1H-pyrrole-2-carbonyl-[peptidyl-carrier protein]:FADH2 oxidoreductase (chlorinating), no gene assigned.
- [(1R)-1-Hydroxy-2-(trimethylamino)ethyl]phosphonate + Oxygen => Betaine + Orthophosphate in the cytosol. [(1R)-1-hydroxy-2-(trimethylamino)ethyl]phosphonate:oxygen 1R-oxidoreductase (glycine-betaine-forming), no gene assigned.
- Cyclohexane-1,3-dione + H2O => 5-Oxohexanoic acid in the cytosol. cyclohexane-1,3-dione acylhydrolase (decyclizing), no gene assigned.
- all-trans-Neurosporene => alpha-Zeacarotene in the cytosol. carotenoid psi-end group lyase (decyclizing), encoded by K06444.
- alpha-Zeacarotene => delta-Carotene in the cytosol. rxn04770, no gene assigned.
- Cysteine + Cyanide ion => Hydrogen sulfide + 3-Cyano-L-alanine in the cytosol. cysteine hydrogen-sulfide-lyase (adding HCN), encoded by K13034.
- S-Adenosyl-L-methionine + Nalpha-Methylhistidine => S-Adenosyl-L-homocysteine + N,N-Dimethylhistidine in the cytosol. S-adenosyl-L-methionine:Nalpha-methyl-L-histidine Nalpha-methyltransferase, no gene assigned.
- S-Adenosyl-L-methionine + N,N-Dimethylhistidine => S-Adenosyl-L-homocysteine + Hercynine in the cytosol. S-adenosyl-L-methionine:Nalpha,Nalpha-dimethyl-L-histidine Nalpha-methyltransferase, no gene assigned.
- S-Adenosyl-L-methionine + G(5')pppPur-mRNA + H+ => S-Adenosyl-L-homocysteine + m7G(5')pppR-mRNA in the cytosol. S-adenosyl-L-methionine:mRNA (guanine-N7-)-methyltransferase, encoded by K00565.
- m7G(5')pppR-mRNA + H2O => N7-Methylguanosine 5'-diphosphate + 5'-Phospho-[mRNA] in the cytosol. 5'-(N7-methylguanosine 5'-triphospho)-[mRNA] N7-methylguanosine-5'-diphosphate phosphohydrolase, encoded by K12613 or K16855.
- S-Adenosyl-L-methionine + m7G(5')pppR-mRNA => S-Adenosyl-L-homocysteine + m7G(5')pppRm-mRNA in the cytosol. S-adenosyl-L-methionine:5-(N7-methyl 5-triphosphoguanosine)-(purine-ribonucleotide)-[mRNA] 2-O-methyltransferase, encoded by K14589.
- S-Adenosyl-L-methionine + m7G(5')pppRm-mRNA => S-Adenosyl-L-homocysteine + 5'-(N7-Methyl 5'-triphosphoguanosine)-(2'-O-methyl-purine-ribonucleotide)-(2'-O-methyl-ribonucleotide)-[mRNA] in the cytosol. S-adenosyl-L-methionine:5'-(N7-methyl 5'-triphosphoguanosine)-(2'-O-methyl-purine-ribonucleotide)-ribonucleotide-[mRNA] 2'-O-methyltransferase, encoded by K14590 or K18776.
- S-Adenosyl-L-methionine + Protein-L-arginine => S-Adenosyl-L-homocysteine + Protein N(omega)-methyl-L-arginine in the cytosol. S-adenosyl-L-methionine:[protein]-L-arginine N-methyltransferase, encoded by K02516 or K05931 or K11434 or K11435 or K11436 or K11437 or K11438 or K11439 or K19737.
- S-Adenosyl-L-methionine + Protein N(omega)-methyl-L-arginine => S-Adenosyl-L-homocysteine + Protein N(omega),N(omega)-dimethyl-L-arginine in the cytosol. S-adenosyl-L-methionine:[protein]-N(omega)-methyl-L-arginine N-methyltransferase ([protein]-N(omega),N(omega)-dimethyl-L-arginine-forming), encoded by K05931 or K11434 or K11435 or K11436 or K11437 or K11439.
- S-Adenosyl-L-methionine + Protein N(omega)-methyl-L-arginine => S-Adenosyl-L-homocysteine + Protein N(omega),N(omega)'-dimethyl-L-arginine in the cytosol. S-adenosyl-L-methionine:[protein]-N(omega)-methyl-L-arginine N-methyltransferase ([protein]-N(omega),N(omega)'-dimethyl-L-arginine-forming), encoded by K02516 or K19737.
- (S)-Reticuline + S-Adenosyl-L-methionine => (S)-Laudanine + S-Adenosyl-L-homocysteine in the cytosol. S-adenosyl-L-methionine:(S)-reticuline 7-O-methyltransferase, no gene assigned.
- S-Adenosyl-L-methionine + N,N-Dimethylornithine lipid => S-Adenosyl-L-homocysteine + N,N,N-Trimethylornithine lipid in the cytosol. S-adenosyl-L-methionine:N,N-dimethylornithine-lipid N-methyltransferase, encoded by K22309.
- S-Adenosyl-L-methionine + Phospholipid olefinic fatty acid => S-Adenosyl-L-homocysteine + Phospholipid methylene fatty acid in the cytosol. S-adenosyl-L-methionine:unsaturated-phospholipid methyltransferase (methenylating), no gene assigned.
- S-Adenosyl-L-methionine + dTDP-4-amino-2,3,4,6-tetradeoxy-D-glucose => S-Adenosyl-L-homocysteine + dTDP-4-(methylamino)-2,3,4,6-tetradeoxy-D-glucose in the cytosol. S-adenosyl-L-methionine:dTDP-4-amino-2,3,4,6-tetradeoxy-alpha-D-erythro-hexopyranose N-methyltransferase, encoded by K13330.
- S-Adenosyl-L-methionine + dTDP-4-(methylamino)-2,3,4,6-tetradeoxy-D-glucose => S-Adenosyl-L-homocysteine + dTDP-D-forosamine in the cytosol. S-adenosyl-L-methionine:dTDP-4-(methylamino)-2,3,4,6-tetradeoxy-alpha-D-erythro-hexopyranose N-methyltransferase, encoded by K13330.
- 3 S-Adenosyl-L-methionine + Peptide 2-(3-carboxy-3-aminopropyl)-L-histidine => 3 S-Adenosyl-L-homocysteine + Peptide diphthine in the cytosol. S-adenosyl-L-methionine:2-(3-carboxy-3-aminopropyl)-L-histidine-[translation elongation factor 2] methyltransferase, encoded by K20215.
- ATP + Peptide diphthine + Ammonia + H+ => AMP + Diphosphate + Peptide diphthamide in the cytosol. diphthine:ammonia ligase (AMP-forming), encoded by K06927.
- NAD+ + Peptide diphthamide => Nicotinamide + Peptide N-(ADP-D-ribosyl)diphthamide in the cytosol. NAD+:peptide-diphthamide N-(ADP-D-ribosyl)transferase, no gene assigned.
- 2 S-Adenosyl-L-methionine + 3-(Aminomethyl)indole => 2 S-Adenosyl-L-homocysteine + Gramine in the cytosol. S-adenosyl-L-methionine:3-(aminomethyl)indole N-methyltransferase (gramine-forming), encoded by K21937.
- 2 S-Adenosyl-L-methionine + Adenine in rRNA => 2 S-Adenosyl-L-homocysteine + N6-Dimethyladenine in rRNA in the cytosol. S-adenosyl-L-methionine:rRNA (adenine-N6-)-dimethyltransferase, encoded by K00561 or K02528 or K14191.
- S-Adenosyl-L-methionine + Reumycin => S-Adenosyl-L-homocysteine + Toxoflavine in the cytosol. S-adenosyl-L-methionine:reumycin N1-methyltransferase (toxoflavin-forming), encoded by K20331.
- S-Adenosyl-L-methionine + N-Demethylindolmycin => S-Adenosyl-L-homocysteine + Indolmycin in the cytosol. S-adenosyl-L-methionine:N-demethylindolmycin N-methyltransferase, encoded by K21282.
- 2 S-Adenosyl-L-methionine + Tricetin => 2 S-Adenosyl-L-homocysteine + Tricin in the cytosol. S-adenosyl-L-methionine:tricetin 3',5'-O-dimethyltransferase, no gene assigned.
- S-Adenosyl-L-methionine + Tricin => S-Adenosyl-L-homocysteine + 3',4',5'-O-Trimethyltricetin in the cytosol. S-adenosyl-L-methionine:tricin 4'-O-methyltransferase, no gene assigned.
- 3 S-Adenosyl-L-methionine + Ornithine lipid => 3 S-Adenosyl-L-homocysteine + N,N,N-Trimethylornithine lipid in the cytosol. S-adenosyl-L-methionine:ornithine-lipid N-methyltransferase, encoded by K22309.
- 2 S-Adenosyl-L-methionine + 8-Amino-8-demethylriboflavin => 2 S-Adenosyl-L-homocysteine + Roseoflavin in the cytosol. S-adenosyl-L-methionine:8-amino-8-demethylriboflavin N,N-dimethyltransferase, encoded by K22269.
- S-Adenosyl-L-methionine + Histone-L-lysine => S-Adenosyl-L-homocysteine + Histone N6-methyl-L-lysine in the cytosol. S-adenosyl-L-methionine:histone-L-lysine N6-methyltransferase, no gene assigned.
- S-Adenosyl-L-methionine + Geranyl diphosphate => S-Adenosyl-L-homocysteine + (E)-2-Methylgeranyl diphosphate in the cytosol. S-adenosyl-L-methionine:geranyl-diphosphate 2-C-methyltransferase, no gene assigned.
- (E)-2-Methylgeranyl diphosphate + H2O => 2-Methylisoborneol + Diphosphate in the cytosol. (E)-2-methylgeranyl-diphosphate diphosphate-lyase (cyclizing, 2-methylisoborneol-forming), no gene assigned.
- S-Adenosyl-L-methionine + Peptide 2-[3-carboxy-3-(dimethylammonio)propyl]-L-histidine => S-Adenosyl-L-homocysteine + Peptide diphthine in the cytosol. S-adenosyl-L-methionine:2-(3-carboxy-3-aminopropyl)-L-histidine methyltransferase, encoded by K20215.